Pool reactions in Homo sapiens
Subsystem of blankName (saracardoso/Metabolic_Models), a genome-scale metabolic model of Homo sapiens. It holds 25 reactions and 19 genes.

1. MAR00010, EC 3.1.1.23
   1-acylglycerol-VLDL pool + H2O -> glycerol + fatty acid-VLDL pool  (cytosol)
   Genes: MGLL or ABHD12 or ABHD6 Closed in the default model.

2. MAR00011
   0.5 fatty acid-chylomicron pool + 0.5 fatty acid-VLDL pool -> fatty acid-uptake pool  (extracellular) Closed in the default model.

3. MAR00012
   fatty acid-uptake pool -> 0.0001 (10Z)-heptadecenoic acid + 0.0001 (11Z,14Z)-eicosadienoic acid + 0.0001 (11Z,14Z,17Z)-eicosatrienoic acid + 0.0001 (13Z)-eicosenoic acid + 0.0001 (13Z)-octadecenoic acid + 0.0001 (13Z,16Z)-docosadienoic acid + 0.0001 (4Z,7Z,10Z,13Z,16Z)-DPA + 0.0001 (6Z,9Z)-octadecadienoic acid + 0.0001 (6Z,9Z,12Z,15Z,18Z)-TPA + 0.0001 (6Z,9Z,12Z,15Z,18Z,21Z)-THA + 0.0001 (7Z)-octadecenoic acid + 0.0001 (7Z)-tetradecenoic acid + 0.0001 (9E)-tetradecenoic acid + 0.0001 (9Z,12Z,15Z,18Z)-TTA + 0.0001 (9Z,12Z,15Z,18Z,21Z)-TPA + 0.0001 10,13,16,19-docosatetraenoic acid + 0.0001 10,13,16-docosatriynoic acid + 0.0001 12,15,18,21-tetracosatetraenoic acid + 0.0001 13,16,19-docosatrienoic acid + 0.0001 7-palmitoleic acid + 0.0001 8,11-eicosadienoic acid + 0.0001 9-eicosenoic acid + 0.0001 9-heptadecylenic acid + 0.0001 adrenic acid + 0.0082 arachidonate + 0.0001 behenic acid + 0.0001 cerotic acid + 0.0001 cis-cetoleic acid + 0.0001 cis-erucic acid + 0.0001 cis-gondoic acid + 0.0001 cis-vaccenic acid + 0.0041 DHA + 0.002 dihomo-gamma-linolenate + 0.0001 DPA + 0.0001 eicosanoate + 0.0001 elaidate + 0.001 EPA + 0.0001 gamma-linolenate + 0.0001 henicosanoic acid + 0.0001 lauric acid + 0.0001 lignocerate + 0.1535 linoleate + 0.0092 linolenate + 0.0001 margaric acid + 0.0001 mead acid + 0.0338 myristic acid + 0.0001 nervonic acid + 0.0001 nonadecylic acid + 0.3837 oleate + 0.0001 omega-3-arachidonic acid + 0.3015 palmitate + 0.0522 palmitolate + 0.0001 pentadecylic acid + 0.0001 physeteric acid + 0.046 stearate + 0.0001 stearidonic acid + 0.0001 tricosanoic acid + 0.0001 tridecylic acid + 0.0001 ximenic acid  (extracellular) Closed in the default model.

4. MAR00013, EC 3.1.1.34
   HDL -> 20 cholesterol + 160 cholesterol-ester pool + HDL remnant  (extracellular)
   Genes: LPL Closed in the default model.

5. MAR00014, EC 3.1.1.34
   LDL -> 680 cholesterol + 1515 cholesterol-ester pool + LDL remnant  (extracellular)
   Genes: LPL Closed in the default model.

6. MAR00477
   2 bile-PC pool + PC-LD pool + PE-LD pool -> phospholipids extracellular pool  (extracellular) Closed in the default model.

7. MAR01185
   4(R)-hydroxy-dodec-(6Z)-enoate + CoA -> (2E)-dodecenoyl-CoA + H+ + O2  (mitochondria)

8. MAR01227
   4(S)-hydroxy-dodec-(6Z)-enoate + CoA -> (2E)-dodecenoyl-CoA + H+ + O2  (mitochondria)

9. MAR05233
   HDL remnant -> 2 apoA1 + 30 H+ + 90 PC-LD pool + 25 PE-LD pool + 30 PS-LD pool + 75 SM pool  (lysosome) Closed in the default model.

10. MAR05234
   2 apoA1 + 20 cholesterol + 160 cholesterol-ester pool + 30 H+ + 90 PC-LD pool + 25 PE-LD pool + 30 PS-LD pool + 75 SM pool -> HDL  (endoplasmic reticulum)

11. MAR05238
   LDL remnant -> 25 2-lysolecithin pool + apoB100 + 110 CDP-diacylglycerol-LD-PI pool + 220 H+ + 425 PC-LD pool + 30 PE-LD pool + 160 SM pool  (lysosome)

12. MAR05239
   25 2-lysolecithin pool + apoB100 + 110 CDP-diacylglycerol-LD-PI pool + 680 cholesterol + 1515 cholesterol-ester pool + 220 H+ + 425 PC-LD pool + 30 PE-LD pool + 160 SM pool -> LDL  (endoplasmic reticulum) Closed in the default model.

13. MAR05243
   VLDL remnant -> 165 2-lysolecithin pool + apoB100 + 7 apoE + 500 cholesterol + 1645 cholesterol-ester pool + H+ + 2165 PC-LD pool + 185 PE-LD pool + PI pool + 755 SM pool  (lysosome)

14. cholesterol-ester pool formation and breakdown
   cholesterol-ester pool -> 0.0004 cholesterol-ester-10,13,16,19-docosa + 0.0004 cholesterol-ester-10,13,16-docosa + 0.0004 cholesterol-ester-10-hepta + 0.0004 cholesterol-ester-11,14,17-eico + 0.0004 cholesterol-ester-11,14-eicosa + 0.0004 cholesterol-ester-11-docose + 0.0004 cholesterol-ester-11-eico + 0.0004 cholesterol-ester-12,15,18,21-tetracosa + 0.0004 cholesterol-ester-13,16,19-doco + 0.0004 cholesterol-ester-13,16-docosa + 0.0004 cholesterol-ester-13-docose + 0.0004 cholesterol-ester-13-eicose + 0.0004 cholesterol-ester-13-octade + 0.0004 cholesterol-ester-15-tetra + 0.0278 cholesterol-ester-4,7,10,13,16,19-doco + 0.0038 cholesterol-ester-4,7,10,13,16-docosa + 0.0116 cholesterol-ester-5,8,11,14,17-eico + 0.0004 cholesterol-ester-5,8,11-eico + 0.0004 cholesterol-ester-5-tetra + 0.0004 cholesterol-ester-6,9,12,15,18,21-tetra + 0.0004 cholesterol-ester-6,9,12,15,18-tetraco + 0.0025 cholesterol-ester-6,9,12,15-octa + 0.0004 cholesterol-ester-6,9-octa + 0.0059 cholesterol-ester-7,10,13,16,19-docosa + 0.0014 cholesterol-ester-7,10,13,16-docosa + 0.0004 cholesterol-ester-7-hexa + 0.0004 cholesterol-ester-7-octade + 0.0004 cholesterol-ester-7-tetrade + 0.0115 cholesterol-ester-8,11,14,17-eico + 0.0004 cholesterol-ester-8,11-eico + 0.0004 cholesterol-ester-9,12,15,18,21-tetra + 0.0004 cholesterol-ester-9,12,15,18-tetraco + 0.0004 cholesterol-ester-9-eicose + 0.0004 cholesterol-ester-9-heptade + 0.0004 cholesterol-ester-9-octa + 0.0004 cholesterol-ester-9-tetrade + 0.1083 cholesterol-ester-arach + 0.025 cholesterol-ester-cis-vac + 0.0215 cholesterol-ester-dihomo-gamma + 0.0004 cholesterol-ester-docosa + 0.0004 cholesterol-ester-eico + 0.0029 cholesterol-ester-gamma-lin + 0.0004 cholesterol-ester-heneico + 0.0004 cholesterol-ester-hepta + 0.0004 cholesterol-ester-hexacosa + 0.0004 cholesterol-ester-hexecose + 0.0004 cholesterol-ester-laur + 0.1915 cholesterol-ester-lin + 0.0084 cholesterol-ester-linolen + 0.0133 cholesterol-ester-myrist + 0.0004 cholesterol-ester-nanode + 0.1545 cholesterol-ester-ol + 0.222 cholesterol-ester-palm + 0.0219 cholesterol-ester-palmn + 0.0004 cholesterol-ester-penta + 0.1498 cholesterol-ester-stea + 0.0004 cholesterol-ester-tetraco + 0.0004 cholesterol-ester-trico + 0.0004 cholesterol-ester-tridec  (lysosome) Closed in the default model.

15. MAR05244
   165 2-lysolecithin pool + apoB100 + 7 apoE + 500 cholesterol + 1645 cholesterol-ester pool + H+ + 2165 PC-LD pool + 185 PE-LD pool + PI pool + 755 SM pool + 10385 TAG-VLDL pool -> VLDL  (endoplasmic reticulum) Closed in the default model.

16. MAR05247
   chylomicron remnant -> 2-lysolecithin pool + apoB48 + apoE + 2 cholesterol + 3 cholesterol-ester pool + 2 H+ + PC-LD pool + PE-LD pool + PI pool + PS-LD pool + SM pool + 90 TAG-chylomicron pool  (lysosome)

17. MAR09022
   TAG-extraction -> 0.5 TAG-chylomicron pool + 0.5 TAG-VLDL pool  (extracellular)

18. 1-acylglycerol-3-phosphate pool formation and breakdown
   1-acylglycerol-3P pool <-> 0.0004 1-acylglycerol-3P-10,13,16,19-doco + 0.0004 1-acylglycerol-3P-10,13,16-docosa + 0.0004 1-acylglycerol-3P-10-heptade + 0.0004 1-acylglycerol-3P-11,14,17-eico + 0.0004 1-acylglycerol-3P-11,14-eicosa + 0.0004 1-acylglycerol-3P-11-docose + 0.0004 1-acylglycerol-3P-11-eico + 0.0004 1-acylglycerol-3P-12,15,18,21-tetra + 0.0004 1-acylglycerol-3P-13,16,19-doco + 0.0004 1-acylglycerol-3P-13,16-docosa + 0.0004 1-acylglycerol-3P-13-docose + 0.0004 1-acylglycerol-3P-13-eicose + 0.0004 1-acylglycerol-3P-13-octade + 0.0004 1-acylglycerol-3P-15-tetra + 0.0278 1-acylglycerol-3P-4,7,10,13,16,19-doco + 0.0038 1-acylglycerol-3P-4,7,10,13,16-docosa + 0.0116 1-acylglycerol-3P-5,8,11,14,17-eico + 0.0004 1-acylglycerol-3P-5,8,11-eico + 0.0004 1-acylglycerol-3P-5-tetrade + 0.0004 1-acylglycerol-3P-6,9,12,15,18,21-tetra + 0.0004 1-acylglycerol-3P-6,9,12,15,18-tetraco + 0.0025 1-acylglycerol-3P-6,9,12,15-octa + 0.0004 1-acylglycerol-3P-6,9-octa + 0.0059 1-acylglycerol-3P-7,10,13,16,19-docosa + 0.0014 1-acylglycerol-3P-7,10,13,16-docosa + 0.0004 1-acylglycerol-3P-7-hexade + 0.0004 1-acylglycerol-3P-7-octade + 0.0004 1-acylglycerol-3P-7-tetrade + 0.0115 1-acylglycerol-3P-8,11,14,17-eico + 0.0004 1-acylglycerol-3P-8,11-eico + 0.0004 1-acylglycerol-3P-9,12,15,18,21-tetra + 0.0004 1-acylglycerol-3P-9,12,15,18-tetraco + 0.0004 1-acylglycerol-3P-9-eicose + 0.0004 1-acylglycerol-3P-9-heptade + 0.0004 1-acylglycerol-3P-9-octade + 0.0004 1-acylglycerol-3P-9-tetrade + 0.1083 1-acylglycerol-3P-arach + 0.025 1-acylglycerol-3P-cis-vac + 0.0215 1-acylglycerol-3P-dihomo-gamma + 0.0004 1-acylglycerol-3P-docosa + 0.0004 1-acylglycerol-3P-eico + 0.0029 1-acylglycerol-3P-gamma-lin + 0.0004 1-acylglycerol-3P-heneico + 0.0004 1-acylglycerol-3P-heptade + 0.0004 1-acylglycerol-3P-hexacosa + 0.0004 1-acylglycerol-3P-hexecose + 0.0004 1-acylglycerol-3P-laur + 0.1915 1-acylglycerol-3P-lin + 0.0084 1-acylglycerol-3P-linolen + 0.0133 1-acylglycerol-3P-myrist + 0.0004 1-acylglycerol-3P-nanode + 0.1545 1-acylglycerol-3P-ol + 0.222 1-acylglycerol-3P-palm + 0.0219 1-acylglycerol-3P-palmn + 0.0004 1-acylglycerol-3P-pentade + 0.1498 1-acylglycerol-3P-stea + 0.0004 1-acylglycerol-3P-tetraco + 0.0004 1-acylglycerol-3P-trico + 0.0004 1-acylglycerol-3P-tridec  (cytosol)

19. MAR00561
   0.0001 1-acylglycerol-3P-10,13,16,19-doco + 0.0001 1-acylglycerol-3P-10,13,16-docosa + 0.0001 1-acylglycerol-3P-10-heptade + 0.0001 1-acylglycerol-3P-11,14,17-eico + 0.0001 1-acylglycerol-3P-11,14-eicosa + 0.0001 1-acylglycerol-3P-11-docose + 0.0001 1-acylglycerol-3P-11-eico + 0.0001 1-acylglycerol-3P-12,15,18,21-tetra + 0.0001 1-acylglycerol-3P-13,16,19-doco + 0.0001 1-acylglycerol-3P-13,16-docosa + 0.0001 1-acylglycerol-3P-13-docose + 0.0001 1-acylglycerol-3P-13-eicose + 0.0001 1-acylglycerol-3P-13-octade + 0.0001 1-acylglycerol-3P-15-tetra + 0.0081 1-acylglycerol-3P-4,7,10,13,16,19-doco + 0.0016 1-acylglycerol-3P-4,7,10,13,16-docosa + 0.0003 1-acylglycerol-3P-5,8,11,14,17-eico + 0.0001 1-acylglycerol-3P-5,8,11-eico + 0.0001 1-acylglycerol-3P-5-tetrade + 0.0001 1-acylglycerol-3P-6,9,12,15,18,21-tetra + 0.0001 1-acylglycerol-3P-6,9,12,15,18-tetraco + 0.0025 1-acylglycerol-3P-6,9,12,15-octa + 0.0001 1-acylglycerol-3P-6,9-octa + 0.0018 1-acylglycerol-3P-7,10,13,16,19-docosa + 0.0032 1-acylglycerol-3P-7,10,13,16-docosa + 0.0229 1-acylglycerol-3P-7-hexade + 0.0001 1-acylglycerol-3P-7-octade + 0.0001 1-acylglycerol-3P-7-tetrade + 0.0001 1-acylglycerol-3P-8,11,14,17-eico + 0.0001 1-acylglycerol-3P-8,11-eico + 0.0001 1-acylglycerol-3P-9,12,15,18,21-tetra + 0.0001 1-acylglycerol-3P-9,12,15,18-tetraco + 0.0001 1-acylglycerol-3P-9-eicose + 0.0001 1-acylglycerol-3P-9-heptade + 0.0001 1-acylglycerol-3P-9-octade + 0.0001 1-acylglycerol-3P-9-tetrade + 0.0521 1-acylglycerol-3P-arach + 0.0217 1-acylglycerol-3P-cis-vac + 0.0023 1-acylglycerol-3P-dihomo-gamma + 0.0001 1-acylglycerol-3P-docosa + 0.0001 1-acylglycerol-3P-eico + 0.003 1-acylglycerol-3P-gamma-lin + 0.0001 1-acylglycerol-3P-heneico + 0.0001 1-acylglycerol-3P-heptade + 0.0001 1-acylglycerol-3P-hexacosa + 0.0001 1-acylglycerol-3P-hexecose + 0.0001 1-acylglycerol-3P-laur + 0.281 1-acylglycerol-3P-lin + 0.0119 1-acylglycerol-3P-linolen + 0.0024 1-acylglycerol-3P-myrist + 0.0001 1-acylglycerol-3P-nanode + 0.4226 1-acylglycerol-3P-ol + 0.12 1-acylglycerol-3P-palm + 0.0001 1-acylglycerol-3P-palmn + 0.0001 1-acylglycerol-3P-pentade + 0.0384 1-acylglycerol-3P-stea + 0.0001 1-acylglycerol-3P-tetraco + 0.0001 1-acylglycerol-3P-trico + 0.0001 1-acylglycerol-3P-tridec -> 1-acylglycerol-3P-bile-PC pool  (cytosol)
   Evidence: PMID 3111757

20. acyl-CoA pool formation and breakdown
   acyl-CoA pool -> 0.0004 (10Z)-heptadecenoyl-CoA + 0.0004 (11Z)-docosenoyl-CoA + 0.0004 (11Z)-eicosenoyl-CoA + 0.0004 (11Z,14Z)-eicosadienoyl-CoA + 0.0004 (11Z,14Z,17Z)-eicosatrienoyl-CoA + 0.0004 (13Z)-docosenoyl-CoA + 0.0004 (13Z)-eicosenoyl-CoA + 0.0004 (13Z)-octadecenoyl-CoA + 0.0004 (13Z,16Z)-docosadienoyl-CoA + 0.0004 (15Z)-tetracosenoyl-CoA + 0.0038 (4Z,7Z,10Z,13Z,16Z)-docosapentaenoyl-CoA + 0.0278 (4Z,7Z,10Z,13Z,16Z,19Z)-docosahexaenoyl-CoA + 0.0004 (5Z,8Z,11Z)-eicosatrienoyl-CoA + 0.0116 (5Z,8Z,11Z,14Z,17Z)-eicosapentaenoyl-CoA + 0.0004 (6Z,9Z)-octadecadienoyl-CoA + 0.0025 (6Z,9Z,12Z,15Z)-octadecatetraenoyl-CoA + 0.0004 (6Z,9Z,12Z,15Z,18Z)-tetracosapentaenoyl-CoA + 0.0004 (6Z,9Z,12Z,15Z,18Z,21Z)-tetracosahexaenoyl-CoA + 0.0004 (7Z)-octadecenoyl-CoA + 0.0004 (7Z)-tetradecenoyl-CoA + 0.0014 (7Z,10Z,13Z,16Z)-docosatetraenoyl-CoA + 0.0059 (7Z,10Z,13Z,16Z,19Z)-docosapentaenoyl-CoA + 0.0004 (8Z,11Z)-eicosadienoyl-CoA + 0.0115 (8Z,11Z,14Z,17Z)-eicosatetraenoyl-CoA + 0.0004 (9E)-octadecenoyl-CoA + 0.0004 (9E)-tetradecenoyl-CoA + 0.0004 (9Z,12Z,15Z,18Z)-tetracosatetraenoyl-CoA + 0.0004 (9Z,12Z,15Z,18Z,21Z)-tetracosapentaenoyl-CoA + 0.0004 10,13,16,19-docosatetraenoyl-CoA + 0.0004 10,13,16-docosatrienoyl-CoA + 0.0004 12,15,18,21-tetracosatetraenoyl-CoA + 0.0004 13,16,19-docosatrienoyl-CoA + 0.0004 5-tetradecenoyl-CoA + 0.0004 7-hexadecenoyl-CoA + 0.0004 9-eicosenoyl-CoA + 0.0004 9-heptadecenoyl-CoA + 0.1083 arachidonyl-CoA + 0.025 cis-vaccenoyl-CoA + 0.0215 dihomo-gamma-linolenoyl-CoA + 0.0004 docosanoyl-CoA + 0.0004 eicosanoyl-CoA + 0.0029 gamma-linolenoyl-CoA + 0.0004 heneicosanoyl-CoA + 0.0004 heptadecanoyl-CoA + 0.0004 hexacosanoyl-CoA + 0.0004 hexacosenoyl-CoA + 0.0004 lauroyl-CoA + 0.0084 linolenoyl-CoA + 0.1915 linoleoyl-CoA + 0.0133 myristoyl-CoA + 0.0004 nonadecanoyl-CoA + 0.1545 oleoyl-CoA + 0.0219 palmitoleoyl-CoA + 0.222 palmitoyl-CoA + 0.0004 pentadecanoyl-CoA + 0.1498 stearoyl-CoA + 0.0004 tetracosanoyl-CoA + 0.0004 tricosanoyl-CoA + 0.0004 tridecanoyl-CoA  (cytosol) Closed in the default model.

21. MAR00553
   0.0001 (10Z)-heptadecenoyl-CoA + 0.0001 (11Z)-docosenoyl-CoA + 0.0001 (11Z)-eicosenoyl-CoA + 0.0001 (11Z,14Z)-eicosadienoyl-CoA + 0.0001 (11Z,14Z,17Z)-eicosatrienoyl-CoA + 0.0001 (13Z)-docosenoyl-CoA + 0.0001 (13Z)-eicosenoyl-CoA + 0.0001 (13Z)-octadecenoyl-CoA + 0.0001 (13Z,16Z)-docosadienoyl-CoA + 0.0001 (15Z)-tetracosenoyl-CoA + 0.0016 (4Z,7Z,10Z,13Z,16Z)-docosapentaenoyl-CoA + 0.0081 (4Z,7Z,10Z,13Z,16Z,19Z)-docosahexaenoyl-CoA + 0.0001 (5Z,8Z,11Z)-eicosatrienoyl-CoA + 0.0003 (5Z,8Z,11Z,14Z,17Z)-eicosapentaenoyl-CoA + 0.0001 (6Z,9Z)-octadecadienoyl-CoA + 0.0025 (6Z,9Z,12Z,15Z)-octadecatetraenoyl-CoA + 0.0001 (6Z,9Z,12Z,15Z,18Z)-tetracosapentaenoyl-CoA + 0.0001 (6Z,9Z,12Z,15Z,18Z,21Z)-tetracosahexaenoyl-CoA + 0.0001 (7Z)-octadecenoyl-CoA + 0.0001 (7Z)-tetradecenoyl-CoA + 0.0032 (7Z,10Z,13Z,16Z)-docosatetraenoyl-CoA + 0.0018 (7Z,10Z,13Z,16Z,19Z)-docosapentaenoyl-CoA + 0.0001 (8Z,11Z)-eicosadienoyl-CoA + 0.0001 (8Z,11Z,14Z,17Z)-eicosatetraenoyl-CoA + 0.0001 (9E)-octadecenoyl-CoA + 0.0001 (9E)-tetradecenoyl-CoA + 0.0001 (9Z,12Z,15Z,18Z)-tetracosatetraenoyl-CoA + 0.0001 (9Z,12Z,15Z,18Z,21Z)-tetracosapentaenoyl-CoA + 0.0001 10,13,16,19-docosatetraenoyl-CoA + 0.0001 10,13,16-docosatrienoyl-CoA + 0.0001 12,15,18,21-tetracosatetraenoyl-CoA + 0.0001 13,16,19-docosatrienoyl-CoA + 0.0001 5-tetradecenoyl-CoA + 0.0229 7-hexadecenoyl-CoA + 0.0001 9-eicosenoyl-CoA + 0.0001 9-heptadecenoyl-CoA + 0.0521 arachidonyl-CoA + 0.0217 cis-vaccenoyl-CoA + 0.0023 dihomo-gamma-linolenoyl-CoA + 0.0001 docosanoyl-CoA + 0.0001 eicosanoyl-CoA + 0.003 gamma-linolenoyl-CoA + 0.0001 heneicosanoyl-CoA + 0.0001 heptadecanoyl-CoA + 0.0001 hexacosanoyl-CoA + 0.0001 hexacosenoyl-CoA + 0.0001 lauroyl-CoA + 0.0119 linolenoyl-CoA + 0.281 linoleoyl-CoA + 0.0024 myristoyl-CoA + 0.0001 nonadecanoyl-CoA + 0.4226 oleoyl-CoA + 0.0001 palmitoleoyl-CoA + 0.12 palmitoyl-CoA + 0.0001 pentadecanoyl-CoA + 0.0384 stearoyl-CoA + 0.0001 tetracosanoyl-CoA + 0.0001 tricosanoyl-CoA + 0.0001 tridecanoyl-CoA -> acyl-CoA-bile-PC pool  (cytosol)
   Evidence: PMID 3111757

22. cholesterol-ester pool formation and breakdown
   cholesterol-ester pool <-> 0.0004 cholesterol-ester-10,13,16,19-docosa + 0.0004 cholesterol-ester-10,13,16-docosa + 0.0004 cholesterol-ester-10-hepta + 0.0004 cholesterol-ester-11,14,17-eico + 0.0004 cholesterol-ester-11,14-eicosa + 0.0004 cholesterol-ester-11-docose + 0.0004 cholesterol-ester-11-eico + 0.0004 cholesterol-ester-12,15,18,21-tetracosa + 0.0004 cholesterol-ester-13,16,19-doco + 0.0004 cholesterol-ester-13,16-docosa + 0.0004 cholesterol-ester-13-docose + 0.0004 cholesterol-ester-13-eicose + 0.0004 cholesterol-ester-13-octade + 0.0004 cholesterol-ester-15-tetra + 0.0278 cholesterol-ester-4,7,10,13,16,19-doco + 0.0038 cholesterol-ester-4,7,10,13,16-docosa + 0.0116 cholesterol-ester-5,8,11,14,17-eico + 0.0004 cholesterol-ester-5,8,11-eico + 0.0004 cholesterol-ester-5-tetra + 0.0004 cholesterol-ester-6,9,12,15,18,21-tetra + 0.0004 cholesterol-ester-6,9,12,15,18-tetraco + 0.0025 cholesterol-ester-6,9,12,15-octa + 0.0004 cholesterol-ester-6,9-octa + 0.0059 cholesterol-ester-7,10,13,16,19-docosa + 0.0014 cholesterol-ester-7,10,13,16-docosa + 0.0004 cholesterol-ester-7-hexa + 0.0004 cholesterol-ester-7-octade + 0.0004 cholesterol-ester-7-tetrade + 0.0115 cholesterol-ester-8,11,14,17-eico + 0.0004 cholesterol-ester-8,11-eico + 0.0004 cholesterol-ester-9,12,15,18,21-tetra + 0.0004 cholesterol-ester-9,12,15,18-tetraco + 0.0004 cholesterol-ester-9-eicose + 0.0004 cholesterol-ester-9-heptade + 0.0004 cholesterol-ester-9-octa + 0.0004 cholesterol-ester-9-tetrade + 0.1083 cholesterol-ester-arach + 0.025 cholesterol-ester-cis-vac + 0.0215 cholesterol-ester-dihomo-gamma + 0.0004 cholesterol-ester-docosa + 0.0004 cholesterol-ester-eico + 0.0029 cholesterol-ester-gamma-lin + 0.0004 cholesterol-ester-heneico + 0.0004 cholesterol-ester-hepta + 0.0004 cholesterol-ester-hexacosa + 0.0004 cholesterol-ester-hexecose + 0.0004 cholesterol-ester-laur + 0.1915 cholesterol-ester-lin + 0.0084 cholesterol-ester-linolen + 0.0133 cholesterol-ester-myrist + 0.0004 cholesterol-ester-nanode + 0.1545 cholesterol-ester-ol + 0.222 cholesterol-ester-palm + 0.0219 cholesterol-ester-palmn + 0.0004 cholesterol-ester-penta + 0.1498 cholesterol-ester-stea + 0.0004 cholesterol-ester-tetraco + 0.0004 cholesterol-ester-trico + 0.0004 cholesterol-ester-tridec  (endoplasmic reticulum)

23. MAR00031
   0.19 1,2-diacylglycerol-LD-TAG pool + 0.0014 1-acyl-PE pool + 0.0024 1-radyl-2-acyl-sn-glycero-3-phosphocholine + 0.0006 2-lysolecithin pool + 0.005 cholesterol + 0.34 cholesterol-ester pool + 0.0008 O-1-alk-1-enyl-2-acyl-sn-glycero-3-phosphoethanolamine + 0.0092 PC-LD pool + 0.0034 PE-LD pool + 0.0016 PI pool + 0.0002 PS-LD pool + 0.0004 SM pool + 0.44 TAG-LD pool + 0.005 fatty acid pool -> lipid droplet  (cytosol)
   Genes: PLIN3 or FITM1 or PLIN2 or PLIN1 or PLIN4 or BSCL2 or CIDEA or FITM2 Closed in the default model.

24. MAR00032
   lipid droplet -> 0.19 1,2-diacylglycerol-LD-TAG pool + 0.0014 1-acyl-PE pool + 0.0024 1-radyl-2-acyl-sn-glycero-3-phosphocholine + 0.0006 2-lysolecithin pool + 0.005 cholesterol + 0.34 cholesterol-ester pool + 0.0008 O-1-alk-1-enyl-2-acyl-sn-glycero-3-phosphoethanolamine + 0.0092 PC-LD pool + 0.0034 PE-LD pool + 0.0016 PI pool + 0.0002 PS-LD pool + 0.0004 SM pool + 0.44 TAG-LD pool + 0.005 fatty acid pool  (cytosol)
   Genes: PRKACA or PRKACB or PRKACG or FABP4 or PPP1CA or PPP1CC or PPP1CB Closed in the default model.

25. Fatty acid pool formation and breakdown
   fatty acid pool -> 0.0004 (10Z)-heptadecenoic acid + 0.0004 (11Z,14Z)-eicosadienoic acid + 0.0004 (11Z,14Z,17Z)-eicosatrienoic acid + 0.0004 (13Z)-eicosenoic acid + 0.0004 (13Z)-octadecenoic acid + 0.0004 (13Z,16Z)-docosadienoic acid + 0.0038 (4Z,7Z,10Z,13Z,16Z)-DPA + 0.0004 (6Z,9Z)-octadecadienoic acid + 0.0004 (6Z,9Z,12Z,15Z,18Z)-TPA + 0.0004 (6Z,9Z,12Z,15Z,18Z,21Z)-THA + 0.0004 (7Z)-octadecenoic acid + 0.0004 (7Z)-tetradecenoic acid + 0.0004 (9E)-tetradecenoic acid + 0.0004 (9Z,12Z,15Z,18Z)-TTA + 0.0004 (9Z,12Z,15Z,18Z,21Z)-TPA + 0.0004 10,13,16,19-docosatetraenoic acid + 0.0004 10,13,16-docosatriynoic acid + 0.0004 12,15,18,21-tetracosatetraenoic acid + 0.0004 13,16,19-docosatrienoic acid + 0.0004 7-palmitoleic acid + 0.0004 8,11-eicosadienoic acid + 0.0004 9-eicosenoic acid + 0.0004 9-heptadecylenic acid + 0.0014 adrenic acid + 0.1083 arachidonate + 0.0004 behenic acid + 0.0004 cerotic acid + 0.0004 cis-cetoleic acid + 0.0004 cis-erucic acid + 0.0004 cis-gondoic acid + 0.025 cis-vaccenic acid + 0.0278 DHA + 0.0215 dihomo-gamma-linolenate + 0.0059 DPA + 0.0004 eicosanoate + 0.0004 elaidate + 0.0116 EPA + 0.0029 gamma-linolenate + 0.0004 henicosanoic acid + 0.0004 lauric acid + 0.0004 lignocerate + 0.1915 linoleate + 0.0084 linolenate + 0.0004 margaric acid + 0.0004 mead acid + 0.0133 myristic acid + 0.0004 nervonic acid + 0.0004 nonadecylic acid + 0.1545 oleate + 0.0115 omega-3-arachidonic acid + 0.222 palmitate + 0.0219 palmitolate + 0.0004 pentadecylic acid + 0.0004 physeteric acid + 0.1498 stearate + 0.0025 stearidonic acid + 0.0004 tricosanoic acid + 0.0004 tridecylic acid + 0.0004 ximenic acid  (cytosol) Closed in the default model.

Genes: MGLL, ABHD12, ABHD6, LPL, PLIN3, FITM1, PLIN2, PLIN1, PLIN4, BSCL2, CIDEA, FITM2, PRKACA, PRKACB, PRKACG, FABP4, PPP1CA, PPP1CC, PPP1CB